One subsystem of 525326.3 (emmamglass/ProbioticsAndWomensHealth), a genome-scale metabolic model of Lactobacillus paragasseri JV-V03: 11 reactions and 11 genes.
The model file names no subsystems; reactions are grouped by the subsystem or pathway that their identifiers have in BiGG, VMH, KEGG or MetaCyc, so a group may be only a fragment of its pathway.
Identifiers like fpa:FPR_29210 are KEGG genes, often of other species, which seem to stand in for this genome's matching genes.

1. S-Adenosyl-L-Methionine:Cobalt-Precorrin-5B (C1)-Methyltransferase, EC 2.1.1.195
   Cobalt-precorrin 5B + S-Adenosyl-L-methionine <-> Cobalt-precorrin 6 + S-Adenosyl-homocysteine + H+  (cytosol)
   Genes: fpa:FPR_29210 or pth:PTH_0951

2. S-Adenosyl-L-methionine:precorrin-3B C17-methyltransferase, EC 2.1.1.131
   Precorrin 3B + S-Adenosyl-L-methionine <-> Precorrin 4 + S-Adenosyl-homocysteine + 2 H+  (cytosol)
   Genes: fgo:C4N16_00305

3. precorrin-3B C17-methyltransferase, EC 2.1.1.131
   Cobalt-precorrin 3 + S-Adenosyl-L-methionine <-> Cobalt-precorrin 4 + S-Adenosyl-homocysteine + H+  (cytosol)
   Genes: fgo:C4N16_00305

4. Ferroxidase, Iron Ii:Oxygen Oxidoreductase, EC 1.16.3.1
   4 Fe2+ + O2 + 4 H+ <-> 4 fe3 + 2 H2O  (cytosol)
   Genes: psh:Psest_0735

5. Anaerobic Cobalt Chelatase, EC 4.99.1.3
   Co2+ + Sirohydrochlorin <-> Cobalt-precorrin 2 + 2 H+  (cytosol)
   Genes: kal:KALB_1452

6. ATP:cobinamide Cobeta-adenosyltransferase, EC 2.5.1.17
   Cobinamide + ATP <-> Adenosyl cobinamide + Triphosphate  (cytosol)
   Genes: lpw:LpgJCM5343_14750

7. ATP:cob(I)yrinic acid-a,c-diamide Cobeta-adenosyltransferase, EC 2.5.1.17
   Cob(I)yrinate diamide + ATP <-> Adenosyl cobyrinate diamide + Triphosphate  (cytosol)
   Genes: lpw:LpgJCM5343_14750

8. Atp:Cob(I)Alamin Co-Beta-Adenosyltransferase, EC 2.5.1.17
   Cbl + ATP <-> Calomide + Triphosphate  (cytosol)
   Genes: lpw:LpgJCM5343_14750

9. adenosylcobyric acid synthase (glutamine-hydrolysing), EC 6.3.5.10
   Adenosyl cobyrinate diamide + 4 H2O + 4 ATP + 4 L-Glutamine <-> Adenosylcobyric acid + 4 ADP + 4 Phosphate + 4 L-Glutamate + 4 H+  (cytosol)
   Genes: abut:Ami103574_09180

10. CobT, EC 2.4.2.21
   Dimethylbenzimidazole + Nicotinate ribonucleotide <-> H+ + Niacin + alpha-Ribazole 5'-phosphate  (cytosol)
   Genes: bpl:BURPS1106A_1037

11. alpha-ribazole 5-phosphate phosphatase, EC 3.1.3.73
   alpha-Ribazole 5'-phosphate + H2O -> alpha-Ribazole + Phosphate  (cytosol)
   Genes: thep:DYI95_010310 or ccl:Clocl_2882 or hpk:Hprae_1538

Subsystem: Porphyrin and chlorophyll metabolism